D-Glutamine and D-glutamate metabolism in Hydrogenobacter thermophilus (strain DSM 6534 / IAM 12695 / TK-6)
Subsystem of Path2Models BMID000000142515, a genome-scale metabolic model of Hydrogenobacter thermophilus (strain DSM 6534 / IAM 12695 / TK-6). It holds 6 reactions and 10 genes.
The model assigns no subsystems; reactions are grouped by the KEGG pathway of their KEGG reaction, so a group may be only a fragment of its pathway. Arrows are two-way because the pipeline did not curate directions.

1. UDP-N-acetylmuramoyl-L-alanine:D-glutamate ligase(ADP-forming), EC 6.3.2.9
   H(+) + ADP + phosphate + UDP-N-acetylmuramoyl-L-alanyl-D-glutamate(4-) ⇌ UDP-N-acetylmuramoyl-L-alaninate(3-) + ATP + D-glutamate  (intracellular)
   Genes: Hydth_0075 or MetaCyc_GC72_1761_MONOMER

2. glutamate racemase, EC 5.1.1.3
   L-glutamate ⇌ D-glutamate  (intracellular)
   Genes: Hydth_1898 or MetaCyc_GC72_1765_MONOMER

3. UDP-N-acetylmuramate:L-alanine ligase (ADP-forming), EC 6.3.2.8
   H(+) + UDP-N-acetylmuramoyl-L-alaninate(3-) + ADP + phosphate ⇌ ATP + L-alanine zwitterion + UDP-N-acetyl-alpha-D-muramate  (intracellular)
   Genes: Hydth_1284 or MetaCyc_GC72_1760_MONOMER

4. L-Glutamine amidohydrolase, EC 1.4.1.13, 1.4.7.1, 3.5.1.2, 3.5.1.38, 4.3.3.6, 6.3.5.4, 6.3.5.5
   H2O + L-glutamine zwitterion ⇌ NH4(+) + L-glutamate  (intracellular)
   Genes: Hydth_1573

5. L-glutamate:NAD+ oxidoreductase (deaminating), EC 1.4.1.2, 1.4.1.3, 1.4.1.4
   H2O + NAD(+) + L-glutamate ⇌ H(+) + NADH(2-) + NH4(+) + 2-oxoglutarate  (intracellular)
   Genes: Hydth_0009 or Hydth_0871 or Hydth_0948

6. L-Glutamate:NADP+ oxidoreductase (deaminating), EC 1.4.1.13, 1.4.1.2, 1.4.1.3, 1.4.1.4
   H2O + NADP(+) + L-glutamate ⇌ H(+) + NH4(+) + 2-oxoglutarate + NADPH  (intracellular)
   Genes: Hydth_0009 or Hydth_0871 or Hydth_0948

Genes: Hydth_1284, MetaCyc_GC72_1760_MONOMER, Hydth_0075, MetaCyc_GC72_1761_MONOMER, Hydth_1898, MetaCyc_GC72_1765_MONOMER, Hydth_1573, Hydth_0009, Hydth_0871, Hydth_0948